Methionine and cysteine metabolism in Micromonospora aurantiaca ATCC 27029
Subsystem of AGORA 1.03 Micromonospora aurantiaca ATCC 27029, a genome-scale metabolic model of Micromonospora aurantiaca ATCC 27029. It holds 18 reactions and 15 genes.

- S-Adenosyl-L-homocysteine + H2O <=> Adenosine + L-homocysteine in the cytosol. Adenosylhomocysteinase, encoded by g.2745.peg.984 or g.2745.peg.2178.
- O-Acetyl-L-homoserine + Reduced thioredoxin + thiosulfate(2-) <=> acetate + H+ + L-homocysteine + Sulfite + Oxidized thioredoxin in the cytosol. O-Acetyl-L-homoserine acetate-lyase, encoded by 644283.3.peg.1897.
- O-Acetyl-L-serine + Reduced thioredoxin + thiosulfate(2-) <=> acetate + L-cysteine + H+ + Sulfite + Oxidized thioredoxin in the cytosol. cysteine synthase (Thiosulfate), encoded by 644283.3.peg.42 or 644283.3.peg.4407.
- L-cysteine + H2O => Hydrogen sulfide + Ammonium + pyruvate in the cytosol. Cysteine Desulfhydrase (EC 4.4.1.1, 4.4.1.28, 4.4.1.8), encoded by g.2745.peg.622 or g.2745.peg.6106.
- O-Acetyl-L-homoserine + Hydrogen sulfide => acetate + H+ + L-homocysteine in the cytosol. O-acetylhomoserine (thiol)-lyase (EC 2.5.1.49), encoded by 644283.3.peg.1897.
- L-homocysteine + L-serine => L-cystathionine + H2O in the cytosol. Cystathionine Beta-Synthase (EC 4.2.1.22), encoded by 644283.3.peg.1639.
- L-cystathionine + H2O => 2-Oxobutanoate + L-cysteine + Ammonium in the cytosol. Cystathionine G-Lyase (EC 4.4.1.1), encoded by g.2745.peg.622 or g.2745.peg.6106.
- L-cystathionine + H2O => L-homocysteine + Ammonium + pyruvate in the cytosol. cystathionine b-lyase (EC 4.4.1.8), no gene assigned.
- 5-Methyltetrahydrofolate + L-homocysteine => H+ + L-methionine + 5,6,7,8-Tetrahydrofolate in the cytosol. Methionine Synthase (EC 2.1.1.13), encoded by 644283.3.peg.4014.
- ATP + H2O + L-methionine => S-Adenosyl-L-methionine + phosphate + Diphosphate in the cytosol. Methionine Adenosyltransferase (EC 2.5.1.6), encoded by g.2745.peg.3520 or g.2745.peg.1690.
- O-Acetyl-L-serine + Hydrogen sulfide => acetate + L-cysteine + H+ in the cytosol. cysteine synthase (EC 2.5.1.47, 2.5.1.65), encoded by 644283.3.peg.42 or 644283.3.peg.4407.
- Hydrogen sulfide + O-Succinyl-L-homoserine => H+ + L-homocysteine + Succinate in the cytosol. O-succinylhomoserine lyase (H2S), irreversible (EC 2.5.1.-, 2.5.1.48), encoded by g.2745.peg.3393.
- Acetyl-CoA + L-homoserine <=> O-Acetyl-L-homoserine + CoA in the cytosol. homoserine O-trans-acetylase (EC 2.3.1.31), no gene assigned.
- hydrogen cyanide + 3-mercaptopyruvate => H+ + pyruvate + thiocyanate in the cytosol. 3-Mercaptopyruvate Sulfurtransferase (EC 2.8.1.2), encoded by g.2745.peg.571.
- Phosphoadenosine phosphosulfate + Reduced thioredoxin => 2 H+ + adenosine 3,5-bismonophosphate(4-) + Sulfite + Oxidized thioredoxin in the cytosol. RE3009C, encoded by g.2745.peg.4696 and g.2745.peg.4696.
- S-Ribosyl-L-homocysteine => 4,5-dihydroxy-2,3-pentanedione + L-homocysteine in the cytosol. S-ribosylhomocysteine cleavage enzyme (EC 4.4.1.21), no gene assigned.
- Acetyl-CoA + L-serine => O-Acetyl-L-serine + CoA in the cytosol. Serine acetyltransferase (EC 2.3.1.30), no gene assigned.
- L-serine => Ammonium + pyruvate in the cytosol. L-Serine Ammonia-Lyase Ec:4.3.1.17, encoded by g.2745.peg.4591 and g.2745.peg.4591.